One subsystem of Theobroma_cacao_SEED_model (dengxiao01/model_contorl), a genome-scale metabolic model of Theobroma cacao: 59 reactions and 26 genes.
The model file names no subsystems; reactions are grouped by the subsystem or pathway that their identifiers have in BiGG, VMH, KEGG or MetaCyc, so a group may be only a fragment of its pathway.

- H2O + UDP -> Phosphate + 2 H+ + UMP in the cytosol_0. UDP phosphohydrolase (EC 3.6.1.5, 3.6.1.6), encoded by Thecc1EG026034t1.
- ATP + H+ + UMP <-> ADP + UDP in the cytosol_0. ATP UMP phosphotransferase (EC 2.7.4.14, 2.7.4.22, 2.7.4.4), encoded by Thecc1EG043327t1 or Thecc1EG042355t3.
- H2O + UMP <-> Phosphate + Uridine in the cytosol_0. Uridine 5'-monophosphate phosphohydrolase (EC 3.1.3.5), encoded by Thecc1EG020615t1 or Thecc1EG044373t1 or Thecc1EG029062t1.
- H2O + Uridine <-> Uracil + beta-D-Ribofuranose in the cytosol_0. Uridine ribohydrolase (EC 3.2.2.3), encoded by Thecc1EG022528t1.
- H2O + UDP -> Phosphate + 2 H+ + UMP in the Golgi_0. UDP phosphohydrolase g0 (EC 3.6.1.5, 3.6.1.6), encoded by Thecc1EG026034t1.
- ATP + UDP <-> ADP + UTP in the cytosol_0. ATP UDP phosphotransferase (EC 2.7.4.6), encoded by Thecc1EG005727t1 or Thecc1EG016473t1 or Thecc1EG014822t1 or Thecc1EG014573t1.
- H2O + UTP -> Phosphate + UDP + H+ in the cytosol_0. UTP phosphohydrolase (EC 3.6.1.15, 3.6.1.39, 3.6.1.5), encoded by Thecc1EG026034t1.
- H2O + ATP + L-Glutamine + UTP -> ADP + Phosphate + L-Glutamate + CTP + 2 H+ in the cytosol_0. UTP L glutamine amido ligase ADP forming (EC 6.3.4.2), encoded by Thecc1EG033690t1 or Thecc1EG004769t2.
- H2O + CTP -> Phosphate + H+ + CDP in the cytosol_0. CTP phosphohydrolase (EC 3.6.1.15, 3.6.1.5), encoded by Thecc1EG026034t1.
- ATP + CMP + H+ <-> ADP + CDP in the cytosol_0. ATP:CMP phosphotransferase (EC 2.7.4.14, 2.7.4.25), encoded by Thecc1EG043327t1 or Thecc1EG042355t3.
- H2O + CDP -> Phosphate + CMP + 2 H+ in the cytosol_0. CDP phosphohydrolase (EC 3.6.1.5, 3.6.1.6), encoded by Thecc1EG026034t1.
- ATP + CDP <-> ADP + CTP in the cytosol_0. ATP CDP phosphotransferase (EC 2.7.4.6), encoded by Thecc1EG005727t1 or Thecc1EG016473t1 or Thecc1EG014822t1 or Thecc1EG014573t1.
- ATP + UDP <-> ADP + UTP in the stroma_0. ATP UDP phosphotransferase d0 (EC 2.7.4.6), encoded by Thecc1EG005727t1 or Thecc1EG016473t1 or Thecc1EG014822t1 or Thecc1EG014573t1.
- ATP + UDP <-> ADP + UTP in the mitochondria_0. ATP UDP phosphotransferase m0 (EC 2.7.4.6), encoded by Thecc1EG005727t1 or Thecc1EG016473t1 or Thecc1EG014822t1 or Thecc1EG014573t1.
- ATP + UDP <-> ADP + UTP in the nucleus_0. ATP UDP phosphotransferase n0 (EC 2.7.4.6), encoded by Thecc1EG005727t1 or Thecc1EG016473t1 or Thecc1EG014822t1 or Thecc1EG014573t1.
- ATP + UDP <-> ADP + UTP in the peroxisome_0. ATP UDP phosphotransferase x0 (EC 2.7.4.6), encoded by Thecc1EG005727t1 or Thecc1EG016473t1 or Thecc1EG014822t1 or Thecc1EG014573t1.
- H2O + UTP -> Phosphate + UDP + H+ in the Golgi_0. UTP phosphohydrolase g0 (EC 3.6.1.15, 3.6.1.39, 3.6.1.5), encoded by Thecc1EG026034t1.
- H2O + CMP <-> Phosphate + Cytidine in the cytosol_0. Cytidine-5'-monophosphate phosphohydrolase (EC 3.1.3.5, 3.1.3.91), encoded by Thecc1EG020615t1 or Thecc1EG044373t1 or Thecc1EG029062t1.
- H2O + CTP -> Phosphate + H+ + CDP in the Golgi_0. CTP phosphohydrolase g0 (EC 3.6.1.15, 3.6.1.5), encoded by Thecc1EG026034t1.
- H2O + CDP -> Phosphate + CMP + 2 H+ in the Golgi_0. CDP phosphohydrolase g0 (EC 3.6.1.5, 3.6.1.6), encoded by Thecc1EG026034t1.
- ATP + CDP <-> ADP + CTP in the stroma_0. ATP CDP phosphotransferase d0 (EC 2.7.4.6), encoded by Thecc1EG005727t1 or Thecc1EG016473t1 or Thecc1EG014822t1 or Thecc1EG014573t1.
- ATP + CDP <-> ADP + CTP in the mitochondria_0. ATP CDP phosphotransferase m0 (EC 2.7.4.6), encoded by Thecc1EG005727t1 or Thecc1EG016473t1 or Thecc1EG014822t1 or Thecc1EG014573t1.
- ATP + CDP <-> ADP + CTP in the nucleus_0. ATP CDP phosphotransferase n0 (EC 2.7.4.6), encoded by Thecc1EG005727t1 or Thecc1EG016473t1 or Thecc1EG014822t1 or Thecc1EG014573t1.
- ATP + CDP <-> ADP + CTP in the peroxisome_0. ATP CDP phosphotransferase x0 (EC 2.7.4.6), encoded by Thecc1EG005727t1 or Thecc1EG016473t1 or Thecc1EG014822t1 or Thecc1EG014573t1.
- H2O + 2 ATP + L-Glutamine + H2CO3 -> 2 ADP + Phosphate + L-Glutamate + 2 H+ + Carbamoylphosphate in the stroma_0. hydrogen carbonate L glutamine amido ligase ADP forming carbamate phosphorylating d0 (EC 6.3.5.5), encoded by Thecc1EG031657t1 or Thecc1EG001359t2.
- L-Aspartate + Carbamoylphosphate <-> Phosphate + H+ + N-Carbamoyl-L-aspartate in the stroma_0. Carbamoyl-phosphate:L-aspartate carbamoyltransferase (EC 2.1.3.2), encoded by Thecc1EG030814t1.
- H2O + S-Dihydroorotate <-> H+ + N-Carbamoyl-L-aspartate in the stroma_0. (S)-Dihydroorotate amidohydrolase (EC 3.5.2.3), encoded by Thecc1EG001713t1.
- NADP + Hydrouracil <-> NADPH + H+ + Uracil in the stroma_0. 5,6-Dihydrouracil:NADP+ oxidoreductase (EC 1.3.1.2), encoded by Thecc1EG012994t1.
- Uracil + PRPP -> PPi + H+ + UMP in the stroma_0. UMP diphosphate phospho alpha D ribosyltransferase d0 (EC 2.4.2.9), encoded by Thecc1EG021854t1.
- H2O + H+ + dCMP -> NH3 + dUMP in the cytosol_0. dCMP aminohydrolase (EC 3.5.4.12), encoded by Thecc1EG014643t1.
- 5-10-Methylenetetrahydrofolate + dUMP -> dTMP + Dihydrofolate in the cytosol_0. 5,10-Methylenetetrahydrofolate:dUMP C-methyltransferase (EC 2.1.1.45), encoded by Thecc1EG006844t1.
- ATP + H+ + dTMP <-> ADP + dTDP in the cytosol_0. ATP:dTMP phosphotransferase (EC 2.7.4.12, 2.7.4.13, 2.7.4.9), encoded by Thecc1EG019290t1.
- H2O + dTDP -> Phosphate + 2 H+ + dTMP in the cytosol_0. dTDP phosphohydrolase (EC 3.6.1.5, 3.6.1.6), encoded by Thecc1EG026034t1.
- ATP + dTDP <-> ADP + TTP in the cytosol_0. ATP dTDP phosphotransferase (EC 2.7.4.6), encoded by Thecc1EG005727t1 or Thecc1EG016473t1 or Thecc1EG014822t1 or Thecc1EG014573t1.
- H2O + TTP -> Phosphate + H+ + dTDP in the cytosol_0. dTTP nucleotidohydrolase (EC 3.6.1.15, 3.6.1.39, 3.6.1.5), encoded by Thecc1EG026034t1.
- PRPP + Orotate -> PPi + H+ + Orotidylic acid in the cytosol_0. Orotidine 5 phosphate diphosphate phospho alpha D ribosyl transferase (EC 2.4.2.10), encoded by Thecc1EG031360t1.
- H+ + Orotidylic acid -> CO2 + UMP in the cytosol_0. orotidine 5 phosphate carboxy lyase UMP forming (EC 4.1.1.23), encoded by Thecc1EG031360t1.
- H2O + S-Dihydroorotate <-> H+ + N-Carbamoyl-L-aspartate in the cytosol_0. (S)-Dihydroorotate amidohydrolase (EC 3.5.2.3), encoded by Thecc1EG001713t1.
- ATP + dTDP <-> ADP + TTP in the stroma_0. ATP dTDP phosphotransferase d0 (EC 2.7.4.6), encoded by Thecc1EG005727t1 or Thecc1EG016473t1 or Thecc1EG014822t1 or Thecc1EG014573t1.
- ATP + dTDP <-> ADP + TTP in the nucleus_0. ATP dTDP phosphotransferase n0 (EC 2.7.4.6), encoded by Thecc1EG005727t1 or Thecc1EG016473t1 or Thecc1EG014822t1 or Thecc1EG014573t1.
- ATP + dTDP <-> ADP + TTP in the peroxisome_0. ATP dTDP phosphotransferase x0 (EC 2.7.4.6), encoded by Thecc1EG005727t1 or Thecc1EG016473t1 or Thecc1EG014822t1 or Thecc1EG014573t1.
- ATP + H+ + dTMP <-> ADP + dTDP in the mitochondria_0. ATP:dTMP phosphotransferase (EC 2.7.4.12, 2.7.4.13, 2.7.4.9), encoded by Thecc1EG019290t1.
- ATP + dTDP <-> ADP + TTP in the mitochondria_0. ATP dTDP phosphotransferase m0 (EC 2.7.4.6), encoded by Thecc1EG005727t1 or Thecc1EG016473t1 or Thecc1EG014822t1 or Thecc1EG014573t1.
- H2O + TTP -> Phosphate + H+ + dTDP in the Golgi_0. dTTP nucleotidohydrolase (EC 3.6.1.15, 3.6.1.39, 3.6.1.5), encoded by Thecc1EG026034t1.
- H2O + dTDP -> Phosphate + 2 H+ + dTMP in the Golgi_0. dTDP phosphohydrolase g0 (EC 3.6.1.5, 3.6.1.6), encoded by Thecc1EG026034t1.
- H2O + Hydrouracil -> H+ + 3-Ureidopropanoate in the cytosol_0. 5,6-Dihydrouracil amidohydrolase (EC 3.5.2.2), encoded by Thecc1EG040900t1.
- H2O + 2 H+ + 3-Ureidopropanoate -> CO2 + NH3 + beta-Alanine in the cytosol_0. N-Carbamoyl-beta-alanine amidohydrolase (EC 3.5.1.6), encoded by Thecc1EG007373t1.
- H2O + Hydrouracil -> H+ + 3-Ureidopropanoate in the endoplasmic_Reticulum_0. 5,6-Dihydrouracil amidohydrolase (EC 3.5.2.2), encoded by Thecc1EG040900t1.
- ATP + dCDP <-> ADP + dCTP in the cytosol_0. ATP dCDP phosphotransferase (EC 2.7.4.6), encoded by Thecc1EG005727t1 or Thecc1EG016473t1 or Thecc1EG014822t1 or Thecc1EG014573t1.
- ATP + dCDP <-> ADP + dCTP in the stroma_0. ATP dCDP phosphotransferase d0 (EC 2.7.4.6), encoded by Thecc1EG005727t1 or Thecc1EG016473t1 or Thecc1EG014822t1 or Thecc1EG014573t1.
- ATP + dCDP <-> ADP + dCTP in the mitochondria_0. ATP dCDP phosphotransferase m0 (EC 2.7.4.6), encoded by Thecc1EG005727t1 or Thecc1EG016473t1 or Thecc1EG014822t1 or Thecc1EG014573t1.
- ATP + dCDP <-> ADP + dCTP in the nucleus_0. ATP dCDP phosphotransferase n0 (EC 2.7.4.6), encoded by Thecc1EG005727t1 or Thecc1EG016473t1 or Thecc1EG014822t1 or Thecc1EG014573t1.
- ATP + dCDP <-> ADP + dCTP in the peroxisome_0. ATP dCDP phosphotransferase x0 (EC 2.7.4.6), encoded by Thecc1EG005727t1 or Thecc1EG016473t1 or Thecc1EG014822t1 or Thecc1EG014573t1.
- ATP + dUDP <-> ADP + dUTP in the cytosol_0. ATP dUDP phosphotransferase (EC 2.7.4.6), encoded by Thecc1EG005727t1 or Thecc1EG016473t1 or Thecc1EG014822t1 or Thecc1EG014573t1.
- H2O + dUTP -> PPi + 2 H+ + dUMP in the cytosol_0. dUTP nucleotidohydrolase (EC 3.6.1.19, 3.6.1.23), encoded by Thecc1EG034021t1.
- ATP + dUDP <-> ADP + dUTP in the stroma_0. ATP dUDP phosphotransferase d0 (EC 2.7.4.6), encoded by Thecc1EG005727t1 or Thecc1EG016473t1 or Thecc1EG014822t1 or Thecc1EG014573t1.
- ATP + dUDP <-> ADP + dUTP in the mitochondria_0. ATP dUDP phosphotransferase m0 (EC 2.7.4.6), encoded by Thecc1EG005727t1 or Thecc1EG016473t1 or Thecc1EG014822t1 or Thecc1EG014573t1.
- ATP + dUDP <-> ADP + dUTP in the nucleus_0. ATP dUDP phosphotransferase n0 (EC 2.7.4.6), encoded by Thecc1EG005727t1 or Thecc1EG016473t1 or Thecc1EG014822t1 or Thecc1EG014573t1.
- ATP + dUDP <-> ADP + dUTP in the peroxisome_0. ATP dUDP phosphotransferase x0 (EC 2.7.4.6), encoded by Thecc1EG005727t1 or Thecc1EG016473t1 or Thecc1EG014822t1 or Thecc1EG014573t1.

Subsystem: Pyrimidine metabolism